Nucleotide interconversion in Escherichia coli B str REL606
Subsystem of AGORA2 Escherichia coli B str REL606, a genome-scale metabolic model of Escherichia coli B str REL606, version 2.01. It holds 87 reactions and 74 genes.

- 2,3-cyclic UMP(1-) + H2O → 3-UMP(2-) + H+ in the cytosol. 2,3-Cyclic UMP 3-nucleotidohydrolase (EC 3.1.4.16), encoded by ECB_RS21740.
- 2,3-Cyclic CMP + H2O → 3-cmp + H+ in the cytosol. 2,3-Cyclic CMP 3-nucleotidohydrolase (EC 3.1.4.16), encoded by ECB_RS21740.
- 2,3-Cyclic AMP + H2O → 3-AMP(2-) + H+ in the cytosol. 2,3-Cyclic AMP 3-nucleotidohydrolase (EC 3.1.4.16), encoded by ECB_RS21740.
- 2,3-Cyclic GMP + H2O → 3-GMP + H+ in the cytosol. 2,3-Cyclic GMP 3-nucleotidohydrolase (EC 3.1.4.16), encoded by ECB_RS21740.
- AMP + ATP ⇌ 2 ADP in the cytosol. Adenylate Kinase (EC 2.7.4.3), encoded by 413997.3.458_17.peg.
- AMP + GTP ⇌ ADP + GDP in the cytosol. Adentylate Kinase (GTP) (EC 2.7.4.10, 2.7.4.4), encoded by 413997.3.458_17.peg.
- ATP → 3,5-cyclic AMP(1-) + Diphosphate in the cytosol. Adenylate Cyclase (EC 4.6.1.1), encoded by (ECB_RS15460 or WP_000281696.1 or ECB_RS19490) or (ECB_RS19490 or WP_000281696.1 or ECB_RS15460).
- 3,5-cyclic AMP(1-) + H2O → AMP + H+ in the cytosol. 3, 5-Cyclic-Nucleotide Phosphodiesterase (EC 3.1.4.17, 3.1.4.53), encoded by ECB_RS15345.
- ADPribose + H2O → AMP + 2 H+ + alpha-D-Ribose 5-phosphate in the cytosol. ADPribose Diphosphatase (EC 3.6.1.13), encoded by WP_000917117.1 or ECB_RS15355.
- AMP + H2O → Adenine + alpha-D-Ribose 5-phosphate in the cytosol. AMP nucleosidase (EC 3.2.2.4), encoded by WP_001060244.1 or ECB_RS10030.
- Adenine + H2O + H+ → Hypoxanthine + Ammonium in the cytosol. adenine deaminase (EC 3.5.4.2), encoded by ECB_RS18755 or WP_001065718.1.
- H2O + Hypoxanthine + NAD+ → H+ + NADH + Xanthine in the cytosol. hypoxanthine dehydrogenase (EC 1.17.1.4), encoded by ECB_RS01280 or ECB_RS14275 or ECB_RS14280 or ECB_RS14285.
- phosphate + xanthosine ⇌ alpha-D-Ribose 1-phosphate + Xanthine in the cytosol. Purine-Nucleoside Phosphorylase (Xanthosine) (EC 2.4.2.-, 2.4.2.1), encoded by ECB_RS22710 or WP_000224879.1.
- Adenosine + phosphate ⇌ Adenine + alpha-D-Ribose 1-phosphate in the cytosol. Purine-Nucleoside Phosphorylase (Adenosine) (EC 2.4.2.1), encoded by ECB_RS22710 or WP_000224879.1.
- P(1),P(4)-bis(5-adenosyl) tetraphosphate(4-) + H2O → 2 ADP + 2 H+ in the cytosol. Ap4A hydrolase (EC 3.6.1.41), encoded by ECB_RS00275.
- H2O + adenosine 3,5-bismonophosphate(4-) → AMP + phosphate in the cytosol. 3, 5-Bisphosphate Nucleotidase (EC 3.1.3.7, 3.1.3.97), encoded by ECB_RS21745.
- 3,5-Cyclic nucleotide + H2O ⇌ Nucleoside 5-phosphate in the cytosol. 3,5-Cyclic-nucleotide 5-nucleotidohydrolase, encoded by ECB_RS15345.
- ATP + Cytidine → ADP + CMP + H+ in the cytosol. ATPcytidine 5-Phosphotransferase (EC 2.7.1.213, 2.7.1.48), encoded by ECB_RS10445 or WP_001295424.1 or (ECB_RS14020 or WP_000808371.1).
- Cytidine + GTP → CMP + GDP + H+ in the cytosol. cytidine kinase (GTP) (EC 2.7.1.213, 2.7.1.48), encoded by ECB_RS10445 or WP_001295424.1 or (WP_000808371.1 or ECB_RS14020).
- ATP + CMP ⇌ ADP + CDP in the cytosol. Cytidylate Kinase (CMP) (EC 2.7.4.14, 2.7.4.25), encoded by WP_000125016.1 or ECB_RS04830.
- AMP + CTP ⇌ ADP + CDP in the cytosol. adenylate kinase (CTP), encoded by 413997.3.458_17.peg.
- ATP + CDP ⇌ ADP + CTP in the cytosol. Nucleoside-Diphosphate Kinase (ATP:CDP) (EC 2.7.4.6), encoded by ECB_RS12700 or WP_000963837.1.
- CTP + H2O + H+ → Ammonium + UTP in the cytosol. dCTP deaminase (EC 3.5.4.13), encoded by ECB_RS10440 or WP_001234777.1.
- ATP + Ammonium + UTP → ADP + CTP + 2 H+ + phosphate in the cytosol. CTP Synthase (NH3) (EC 6.3.4.2), encoded by ECB_RS13870 or (ECB_RS16055 or WP_000207665.1).
- CTP + Reduced thioredoxin → dCTP + H2O + Oxidized thioredoxin in the cytosol. ribonucleoside-triphosphate reductase (CTP) (EC 1.17.4.2), encoded by ECB_RS21845.
- AMP + dCTP ⇌ ADP + dCDP in the cytosol. adenylate kinase (dCTP), encoded by 413997.3.458_17.peg.
- ATP + dCMP ⇌ ADP + dCDP in the cytosol. Cytidylate Kinase (dCMP) (EC 2.7.4.13, 2.7.4.14, 2.7.4.25), encoded by ECB_RS04830 or WP_000125016.1.
- ATP + dCDP ⇌ ADP + dCTP in the cytosol. Nucleoside-Diphosphate Kinase (ATP:dCDP) (EC 2.7.4.6), encoded by ECB_RS12700 or WP_000963837.1.
- dCTP + H2O + H+ → dUTP + Ammonium in the cytosol. dCTP deaminase (EC 3.5.4.13), encoded by WP_001234777.1 or ECB_RS10440.
- AMP + dUTP ⇌ ADP + dUDP in the cytosol. adenylate kinase (dUTP), encoded by 413997.3.458_17.peg.
- ATP + dUDP ⇌ ADP + dUTP in the cytosol. Nucleoside-Diphosphate Kinase (ATP:dUDP) (EC 2.7.4.6), encoded by ECB_RS12700 or WP_000963837.1.
- ATP + dUMP ⇌ ADP + dUDP in the cytosol. ATP:dUMP Phosphotransferase (EC 3.2.1.18), encoded by ECB_RS21100 or WP_001295237.1 or ECB_RS18550.
- Cytidine + UTP → CMP + H+ + UDP in the cytosol. UTPcytidine 5-phosphotransferase (EC 2.7.1.48), encoded by ECB_RS10445 or WP_001295424.1 or (ECB_RS14020 or WP_000808371.1).
- ATP + UDP ⇌ ADP + UTP in the cytosol. Nucleoside-Diphosphate Kinase (ATP:UDP) (EC 2.7.4.6), encoded by 413997.3.2526_16.peg.
- Reduced thioredoxin + UTP → dUTP + H2O + Oxidized thioredoxin in the cytosol. ribonucleoside-triphosphate reductase (UTP) (EC 1.17.4.2), encoded by ECB_RS21845.
- AMP + UTP ⇌ ADP + UDP in the cytosol. Uridine triphosphate:AMP phosphotransferase (EC 2.7.4.10), encoded by 413997.3.458_17.peg.
- CDP + Reduced thioredoxin → dCDP + H2O + Oxidized thioredoxin in the cytosol. Ribonucleoside-Diphosphate Reductase (CDP) (EC 1.17.4.1), encoded by (ECB_RS11390 or ECB_RS23915) or (ECB_RS13350 and ECB_RS13360 and ECB_RS13355) or ECB_RS11385.
- ATP + dGMP ⇌ ADP + dGDP in the cytosol. Deoxyguanylate Kinase (dGMP:ATP) (EC 2.7.4.12, 2.7.4.13, 2.7.4.8), encoded by (ECB_RS18550 or WP_001295237.1 or ECB_RS21100) or (WP_001295237.1 or ECB_RS21100 or ECB_RS18550).
- AMP + dGTP ⇌ ADP + dGDP in the cytosol. adenylate kinase (dGTP), encoded by 413997.3.458_17.peg.
- ATP + dGDP ⇌ ADP + dGTP in the cytosol. Nucleoside-Diphosphate Kinase (ATP:dGDP) (EC 2.7.4.6), encoded by ECB_RS12700 or WP_000963837.1.
- dGTP + H2O → Deoxyguanosine + triphosphate(5-) in the cytosol. Nucleoside triphosphate tripolyhydrolase (EC 3.1.5.1), encoded by WP_000057067.1.
- AMP + triphosphate(5-) ⇌ ADP + Diphosphate in the cytosol. adenylate kinase (Inorganic triphosphate) (EC 2.7.4.3), encoded by WP_001220233.1 or ECB_RS02225.
- ATP + Deoxyuridine → ADP + dUMP + H+ in the cytosol. Deoxyuridine Kinase (ATP:Deoxyuridine) (EC 2.7.1.145, 2.7.1.21), encoded by (ECB_RS06445 or WP_000068089.1) or WP_001173673.1.
- dUMP + 5,10-Methylenetetrahydrofolate → 7,8-Dihydrofolate + dTMP in the cytosol. Thymidylate Synthase (EC 2.1.1.45), encoded by 413997.3.2806_20.peg.
- ATP + dTMP → ADP + dTDP in the cytosol. DTMP Kinase (EC 2.7.4.12, 2.7.4.13, 2.7.4.9), encoded by WP_001257000.1 or ECB_RS05805.
- AMP + dTTP ⇌ ADP + dTDP in the cytosol. adenylate kinase (dTTP), encoded by 413997.3.458_17.peg.
- ATP + dTDP ⇌ ADP + dTTP in the cytosol. Nucleoside-Diphosphate Kinase (ATP:dTDP) (EC 2.7.4.6), encoded by ECB_RS12700 or WP_000963837.1.
- Deoxyuridine + phosphate ⇌ 2-Deoxy-D-ribose 1-phosphate + uracil in the cytosol. Deoxyuridine Phosphorylase (EC 2.4.2.1, 2.4.2.2, 2.4.2.3, 2.4.2.4), encoded by ECB_RS22710 or WP_000224879.1.
- Guanosine 3-diphosphate 5-triphosphate + H2O → H+ + phosphate + Guanosine 3,5-bis(diphosphate) in the cytosol. guanosine-5-triphosphate,3-diphosphate diphosphatase (EC 3.6.1.40), encoded by WP_000535976.1 or ECB_RS19345.
- H2O + Guanosine 3,5-bis(diphosphate) → GDP + Diphosphate in the cytosol. guanosine-3,5-bis(diphosphate) 3-diphosphatase (EC 3.1.7.2), encoded by ECB_RS13890 or ECB_RS18560.
- 2 GTP + H+ ⇌ Bis(5-guanosyl) tetraphosphate/GppppG + Diphosphate in the cytosol. GTP:GTP guanylyltransferase, encoded by WP_001320043.1.
- H2O + Inosine → Hypoxanthine + D-ribose in the cytosol. Inosine hydrolase (EC 3.2.2.8), encoded by ECB_RS11025 or ECB_RS00165.
- ATP + GDP ⇌ ADP + GTP in the cytosol. Nucleoside-Diphosphate Kinase (ATP:GDP) (EC 2.7.4.6), encoded by ECB_RS12700 or WP_000963837.1.
- ATP + dIDP ⇌ ADP + dITP(4-) in the cytosol. Nucleoside-Diphosphate Kinase (ATP:DIDP) (EC 2.7.4.6), encoded by WP_000963837.1.
- ATP + Nucleoside phosphate ⇌ ADP + Nucleoside diphosphate in the cytosol. ATP:nucleoside-phosphate phosphotransferase, encoded by ECB_RS18550 or WP_001295237.1 or ECB_RS21100.
- dAMP(2-) + H2O → 2-deoxyadenosine + phosphate in the cytosol. 5-Nucleotidase (dAMP) (EC 3.1.3.5, 3.1.3.89), encoded by ECB_RS02255.
- 2-deoxyadenosine + H2O + H+ → Deoxyinosine + Ammonium in the cytosol. Deoxyadenosine Deaminase (EC 3.5.4.4), encoded by ECB_RS08405 or WP_000567490.1.
- AMP + H2O → Adenosine + phosphate in the cytosol. 5-Nucleotidase (AMP) (EC 3.1.3.5), encoded by ECB_RS02255.
- Adenosine + ATP → ADP + AMP + H+ in the cytosol. Adenosine Kinase (EC 2.7.1.20, 2.7.1.74), encoded by WP_001269520.1 or ECB_RS00540.
- dGMP + H2O → Deoxyguanosine + phosphate in the cytosol. 5-Nucleotidase (dGMP) (EC 3.1.3.5, 3.1.3.89), encoded by ECB_RS02255.
- 3,5-cyclic GMP(1-) + H2O → GMP + H+ in the cytosol. 3, 5-Cyclic-Nucleotide Phosphodiesterase (EC 3.1.4.17, 3.1.4.35), encoded by ECB_RS15345.
- ATP + GMP ⇌ ADP + GDP in the cytosol. Guanylate Kinase (GMP:ATP) (EC 2.7.4.8), encoded by (WP_001295237.1 or ECB_RS21100 or ECB_RS18550) or (ECB_RS18550 or ECB_RS21100 or WP_001295237.1).
- dATP + GMP ⇌ dADP + GDP in the cytosol. guanylate kinase (GMPdATP) (EC 2.7.4.8), encoded by WP_001295237.1 or ECB_RS21100 or ECB_RS18550.
- AMP + dATP ⇌ ADP + dADP in the cytosol. adenylate kinase (dATP), encoded by 413997.3.458_17.peg.
- ATP + dADP ⇌ ADP + dATP in the cytosol. Nucleoside-Diphosphate Kinase (ATP:dADP) (EC 2.7.4.6), encoded by ECB_RS12700 or WP_000963837.1.
- ATP + dAMP(2-) ⇌ ADP + dADP in the cytosol. ATP:AMP Phosphotransferase Ec:2.7.4.11, encoded by ECB_RS02225 or WP_001220233.1.
- GMP + 2 H+ + NADPH → IMP + NADP+ + Ammonium in the cytosol. GMP Reductase (EC 1.7.1.7), encoded by 413997.3.110.peg.
- L-aspartate + GTP + IMP → N6-(1,2-Dicarboxyethyl)-AMP + GDP + 2 H+ + phosphate in the cytosol. Adenylosuccinate Synthase (EC 6.3.4.4), encoded by 413997.3.4266.peg.
- H2O + IMP + NAD+ → H+ + NADH + Xanthosine 5-phosphate in the cytosol. IMP Dehydrogenase (EC 1.1.1.205), encoded by 413997.3.2514_19.peg.
- ATP + L-glutamine + H2O + Xanthosine 5-phosphate → AMP + L-glutamate + GMP + 2 H+ + Diphosphate in the cytosol. GMP Synthase (EC 6.3.5.2), encoded by 413997.3.2515_17.peg.
- GMP + H2O → Guanosine + phosphate in the cytosol. 5-Nucleotidase (GMP) (EC 3.1.3.5), encoded by ECB_RS02255.
- Guanosine + H2O → Guanine + D-ribose in the cytosol. Guanosine ribohydrolase (EC 3.2.2.1), encoded by ECB_RS00165 or ECB_RS11025.
- ATP + Guanosine → ADP + GMP + H+ in the cytosol. guanosine kinase (EC 2.7.1.73), encoded by ECB_RS02240.
- Guanosine + H2O + H+ ⇌ Ammonium + xanthosine in the cytosol. Guanosine Aminohydrolase (EC 3.5.4.15), encoded by ECB_RS10230.
- H2O + xanthosine → D-ribose + Xanthine in the cytosol. Xanthosine hydrolase (EC 3.2.2.8), encoded by ECB_RS11025 or ECB_RS00165.
- H2O + Xanthosine 5-phosphate → phosphate + xanthosine in the cytosol. 5-Nucleotidase (XMP) (EC 3.1.3.5), encoded by ECB_RS02255.
- ADP + Reduced thioredoxin → dADP + H2O + Oxidized thioredoxin in the cytosol. Ribonucleoside-Diphosphate Reductase (ADP) (EC 1.17.4.1), encoded by (ECB_RS11390 or ECB_RS23915) or (ECB_RS13355 and ECB_RS13350 and ECB_RS13360) or ECB_RS11385.
- GDP + Reduced thioredoxin → dGDP + H2O + Oxidized thioredoxin in the cytosol. Ribonucleoside-Diphosphate Reductase (GDP) (EC 1.17.4.1), encoded by (ECB_RS23915 or ECB_RS11390) or (ECB_RS13355 and ECB_RS13360 and ECB_RS13350) or ECB_RS11385.
- Reduced thioredoxin + UDP → dUDP + H2O + Oxidized thioredoxin in the cytosol. Ribonucleoside-Diphosphate Reductase (UDP) (EC 1.17.4.1), encoded by (ECB_RS23915 or ECB_RS11390) or (ECB_RS13360 and ECB_RS13350 and ECB_RS13355) or ECB_RS11385.
- ATP + Reduced thioredoxin → dATP + H2O + Oxidized thioredoxin in the cytosol. ribonucleoside-triphosphate reductase (ATP) (EC 1.17.4.2), encoded by ECB_RS21845.
- GTP + Reduced thioredoxin → dGTP + H2O + Oxidized thioredoxin in the cytosol. ribonucleoside-triphosphate reductase (GTP) (EC 1.17.4.2), encoded by ECB_RS21845.
- ATP + H+ + sulfate → 5-adenylyl sulfate(2-) + Diphosphate in the cytosol. Sulfate Adenylyltransferase (EC 2.7.7.4), encoded by 413997.3.2726_9.peg or 413997.3.2727_10.peg.
- 5-adenylyl sulfate(2-) + ATP → ADP + H+ + Phosphoadenosine phosphosulfate in the cytosol. Adenylyl-Sulfate Kinase (EC 2.7.1.25), encoded by 413997.3.2725.peg.
- ATP + Thymidine → ADP + dTMP + H+ in the cytosol. Thymidine Kinase (ATP:Thymidine) (EC 2.7.1.145, 2.7.1.21), encoded by (ECB_RS06445 or WP_000068089.1) or WP_001173673.1.
- ATP + UMP ⇌ ADP + UDP in the cytosol. UMP Kinase (EC 2.7.4.14, 2.7.4.22, 2.7.4.4), encoded by (WP_001220233.1 or ECB_RS02225) or (WP_001295237.1 or ECB_RS21100 or ECB_RS18550).
- Cytidine + ITP(3-) → CMP + H+ + IDP(3-) in the cytosol. ITPcytidine 5-phosphotransferase (EC 2.7.4.14), encoded by (ECB_RS04830 or WP_000125016.1) or (ECB_RS14020 or WP_000808371.1).
- ATP + IDP(3-) ⇌ ADP + ITP(3-) in the cytosol. Nucleoside-Diphosphate Kinase (ATP:IDP) (EC 2.7.4.6), encoded by ECB_RS12700 or WP_000963837.1.

Genes: ECB_RS21740, ECB_RS18755, WP_001065718.1, 413997.3.458_17.peg, WP_001220233.1, ECB_RS02225, ECB_RS15460, WP_000281696.1, ECB_RS19490, WP_001269520.1, ECB_RS00540, WP_000917117.1, ECB_RS15355, 413997.3.2725.peg, 413997.3.4266.peg, WP_001060244.1, ECB_RS10030, ECB_RS00275, ECB_RS21745, ECB_RS15345, ECB_RS13870, ECB_RS16055, WP_000207665.1, ECB_RS10445, WP_001295424.1, ECB_RS14020, WP_000808371.1, ECB_RS04830, WP_000125016.1, ECB_RS08405, WP_000567490.1, WP_001234777.1, ECB_RS10440, ECB_RS18550, WP_001295237.1, ECB_RS21100, WP_001257000.1, ECB_RS05805, ECB_RS06445, WP_000068089.1, WP_001173673.1, ECB_RS22710, WP_000224879.1, 413997.3.110.peg, 413997.3.2515_17.peg, ECB_RS00165, ECB_RS11025, ECB_RS02240, WP_000535976.1, ECB_RS19345, WP_001320043.1, ECB_RS01280, ECB_RS14275, ECB_RS14280, ECB_RS14285, 413997.3.2514_19.peg, ECB_RS12700, WP_000963837.1, 413997.3.2526_16.peg, ECB_RS02255, WP_000057067.1, ECB_RS13890, ECB_RS18560, ECB_RS11390, ECB_RS23915, ECB_RS13355, ECB_RS13350, ECB_RS13360, ECB_RS11385, ECB_RS21845, 413997.3.2726_9.peg, 413997.3.2727_10.peg, 413997.3.2806_20.peg, ECB_RS10230